Nitrogen metabolism in Carnobacterium maltaromaticum
Subsystem of Carnobacterium_maltaromaticum_A41_bc85_testmultiplegenomes (TheMEMOLab/SalmonMicrobialGenomeAtlas_SMGA), a genome-scale metabolic model of Carnobacterium maltaromaticum. It holds 3 reactions and 2 genes.
The model file names no subsystems; reactions are grouped by the subsystem or pathway that their identifiers have in BiGG, VMH, KEGG or MetaCyc, so a group may be only a fragment of its pathway.

1. carbonate hydro lyase carbon dioxide forming, EC 4.2.1.1
   H+ + Bicarbonate ⇌ H2O + CO2  (cytosol)
   Genes: Carnobacterium_maltaromaticum_A41_bc85__testmultiplegenomes.RAST.CDS.3908 or Carnobacterium_maltaromaticum_A41_bc85__testmultiplegenomes.RAST.CDS.1979

2. carbamate hydro lyase, EC 3.5.1.110, 4.2.1.104
   2 H+ + cbmt → CO2 + Ammonium  (cytosol)
   Genes: unknown gene

3. Ammonia ferredoxin oxidoreductase, EC 1.7.7.1
   2 H2O + Ammonium + 6 Oxidized ferredoxin → 8 H+ + 6 Reduced ferredoxin + Nitrite  (cytosol)
   Genes: unknown gene